One subsystem of AGORA2 Enterococcus faecium UAA825, a genome-scale metabolic model of Enterococcus faecium UAA825, version 2.01: 10 reactions and 8 genes.

1. NAD Kinase, EC 2.7.1.23
   ATP + NAD+ → ADP + H+ + NADP+  (cytosol)
   Genes: SKM_RS08935

2. NAD kinase (dTTP), EC 2.7.1.23
   dTTP + NAD+ → dTDP + H+ + NADP+  (cytosol)
   Genes: SKM_RS08935

3. NADH peroxidase
   Hydrogen peroxide + H+ + NADH → 2 H2O + NAD+  (cytosol)
   Genes: SKM_RS04780

4. Purine-Nucleoside Phosphorylase, EC 2.4.2.-, 2.4.2.1
   phosphate + N-Ribosylnicotinamide ⇌ H+ + Nicotinamide + alpha-D-Ribose 1-phosphate  (cytosol)
   Genes: SKM_RS03395 or SKM_RS03400

5. nicotinamidase, EC 3.5.1.19
   H2O + Nicotinamide → Nicotinate + Ammonium  (cytosol)
   Genes: SKM_RS05750

6. NAPRTase, EC 2.4.2.11
   H+ + Nicotinate + 5-Phospho-alpha-D-ribose 1-diphosphate → Nicotinate D-ribonucleotide + Diphosphate  (cytosol)
   Genes: SKM_RS09265

7. Nicotinate-Nucleotide Adenylyltransferase, EC 2.7.7.1, 2.7.7.18
   ATP + H+ + Nicotinate D-ribonucleotide → Deamino-NAD+ + Diphosphate  (cytosol)
   Genes: 1157464.3.941_4.peg

8. NAD synthase (nh3), EC 6.3.1.5, 6.3.5.1
   ATP + Deamino-NAD+ + Ammonium → AMP + H+ + NAD+ + Diphosphate  (cytosol)
   Genes: 1157464.3.1243.peg

9. Nicotinate-nucleotide dimethylbenzimidazole phosphoribosyltransferase, EC 2.4.2.21
   5,6-Dimethylbenzimidazole + Nicotinate D-ribonucleotide → N1-(5-Phospho-alpha-D-ribosyl)-5,6-dimethylbenzimidazole + H+ + Nicotinate  (cytosol)

10. nucleotide phosphatase, EC 2.4.2.1
   H+ + Nicotinate + alpha-D-Ribose 1-phosphate ⇌ Nicotinate D-ribonucleoside + phosphate  (cytosol)
   Genes: SKM_RS03395 or SKM_RS03400

Genes: SKM_RS08935, 1157464.3.1243.peg, SKM_RS09265, SKM_RS05750, 1157464.3.941_4.peg, SKM_RS03395, SKM_RS03400, SKM_RS04780

Subsystem: NAD metabolism